Brucella_SEED_model (jotech/gapseq): Carbon fixation in photosynthetic organisms
Organism: an organism or community that the file does not name
3 reactions and 5 genes.
The model file names no subsystems; reactions are grouped by the subsystem or pathway that their identifiers have in BiGG, VMH, KEGG or MetaCyc, so a group may be only a fragment of its pathway.

reaction | equation | compartment | EC | gene rule | PMID
Sedoheptulose 1,7-bisphosphate D-glyceraldehyde-3-phosphate-lyase | Sedoheptulose 1,7-bisphosphate <=> Glycerone-phosphate + D-Erythrose4-phosphate | cytosol_0 | 4.1.2.-, 4.1.2.13 | fig|6666666.289771.peg.4854 or fig|6666666.289771.peg.2402 | -
D Fructose 6 phosphate D glyceraldehyde 3 phosphate glycolaldehyde transferase | D-fructose-6-phosphate + Glyceraldehyde3-phosphate <=> D-Xylulose5-phosphate + D-Erythrose4-phosphate | cytosol_0 | 2.2.1.1 | fig|6666666.289771.peg.4856 or fig|6666666.289771.peg.2395 | -
D fructose 6 phosphate D erythrose 4 phosphate lyase adding phosphate acetyl phosphate forming | Phosphate + D-fructose-6-phosphate => H2O + Acetylphosphate + D-Erythrose4-phosphate | cytosol_0 | 4.1.2.22 | fig|6666666.289771.peg.3624 | -